One subsystem of KBase model GCF_000013205.1, a genome-scale metabolic model of Synechococcus sp. JA-3-3Ab: 4 reactions and 3 genes.
The model file names no subsystems; reactions are grouped by the subsystem or pathway that their identifiers have in BiGG, VMH, KEGG or MetaCyc, so a group may be only a fragment of its pathway.

1. Glycolate:oxygen 2-oxidoreductase, EC 1.1.3.15
   O2 + Glycolate => H2O2 + Glyoxalate  (cytosol)
   Genes: CYA_RS13140

2. 4-hydroxy-2-oxoglutarate glyoxylate-lyase (pyruvate-forming), EC 4.1.3.16, 4.1.3.42
   4-Hydroxy-2-oxoglutarate <=> Pyruvate + Glyoxalate  (cytosol)
   Genes: CYA_RS07670

3. 10-Formyltetrahydrofolate amidohydrolase, EC 3.5.1.10
   H2O + 10-Formyltetrahydrofolate => Formate + H+ + Tetrahydrofolate  (cytosol)
   Genes: CYA_RS03560

4. hydroxypyruvate carboxy-lyase (glycolaldehyde-forming), EC 4.1.1.40
   CO2 + Glycolaldehyde => H+ + Hydroxypyruvate  (cytosol)

Genes: CYA_RS13140, CYA_RS07670, CYA_RS03560

Subsystem: Glyoxylate and dicarboxylate metabolism